Lactobacillus backii strain TMW 1.1989 (Tjmoutinho/Lactobacillus), a genome-scale metabolic model of Loigolactobacillus backii: subsystems with one or two reactions
The model file names no subsystems; reactions are grouped by the subsystem or pathway that their identifiers have in BiGG, VMH, KEGG or MetaCyc, so a group may be only a fragment of its pathway.

Limonene and pinene degradation
- H2O + NAD + trans-2-Methyl-5-isopropylhexa-2,5-dienal <=> NADH + 2 H+ + trans-2-Methyl-5-isopropylhexa-2,5-dienoic acid in the cytosol. trans-2-Methyl-5-isopropylhexa-2,5-dienal dehydrogenase (EC 1.2.1.-), encoded by 375175_._20_._peg_._559.
- H2O + NAD + cis-2-Methyl-5-isopropylhexa-2,5-dienal <=> NADH + 2 H+ + cis-2-Methyl-5-isopropylhexa-2,5-dienoic acid in the cytosol. cis-2-Methyl-5-isopropylhexa-2,5-dienal dehydrogenase (EC 1.2.1.-), encoded by 375175_._20_._peg_._559.

S-adenosyl-L-methionine cycle I
- S-Ribosylhomocysteine => Homocysteine + 4-5-dihydroxy-2-3-pentanedione in the cytosol. S-ribosylhomocysteine lyase (EC 4.4.1.21), encoded by 375175_._20_._peg_._1563.

superpathway of purines degradation in plants
- H2O + H+ + Guanosine <=> NH3 + Xanthosine in the cytosol. Guanosine aminohydrolase (EC 3.5.4.15), encoded by 375175_._20_._peg_._414.

homospermidine biosynthesis
- Putrescine + Spermidine <=> 1,3-Propanediamine + Homospermidine in the cytosol. Spermidine:putrescine 4-aminobutyltransferase (propane-1,3-diamine-forming) (EC 2.5.1.44, 2.5.1.45), encoded by 375175_._20_._peg_._274.

(aminomethyl)phosphonate degradation
- H2O + PPi => 2 Phosphate + H+ in the cytosol. diphosphate phosphohydrolase (EC 3.6.1.1), encoded by 375175_._20_._peg_._1059 or 375175_._20_._peg_._1916.

Tropane, piperidine and pyridine alkaloid biosynthesis
- 2 Putrescine <=> NH3 + Homospermidine in the cytosol. Putrescine:putrescine 4-aminobutyltransferase (ammonia-forming) (EC 2.5.1.44), encoded by 375175_._20_._peg_._274.

beta-Alanine metabolism
- H2O + N-Acetyl-beta-alanine <=> Acetate + beta-Alanine in the cytosol. N-Acetyl-beta-alanine amidohydrolase (EC 3.5.1.21), encoded by 375175_._20_._peg_._42.
- beta-Alanyl-CoA <=> NH3 + Acrylyl-CoA in the cytosol. beta-alanyl-CoA ammonia-lyase (acryloyl-CoA-forming) (EC 4.3.1.6), encoded by 375175_._20_._peg_._2326.

Phosphonate and phosphinate metabolism
- CTP + Ciliatine <=> PPi + H+ + CMPciliatine in the cytosol. CTP:ethanolamine-phosphate cytidylyltransferase (EC 2.7.7.14), encoded by 375175_._20_._peg_._1664.

Ascorbate and aldarate metabolism
- D-Mucic acid => H2O + 5-Dehydro-4-deoxy-D-glucarate in the cytosol. galactarate hydro-lyase (5-dehydro-4-deoxy-D-glucarate-forming) (EC 4.2.1.42), encoded by 375175_._20_._peg_._37.
- Phosphate + H+ + GDP-L-galactose <=> GDP + L-Galactose 1-phosphate in the cytosol. rxn07493 (EC 2.7.7.-, 2.7.7.69), encoded by 375175_._20_._peg_._1946.

Taurine and hypotaurine metabolism
- ATP + Acetate <=> ADP + Acetylphosphate in the cytosol. ATP:acetate phosphotransferase (EC 2.7.2.1, 2.7.2.15), encoded by 375175_._20_._peg_._1006 or 375175_._20_._peg_._2279 or 375175_._20_._peg_._608.
- Phosphate + Acetyl-CoA <=> CoA + Acetylphosphate in the cytosol. acetyl-CoA:phosphate acetyltransferase (EC 2.3.1.8), encoded by 375175_._20_._peg_._2305.

2-deoxy-D-glucose 6-phosphate degradation
- NAD + 2-Deoxy-D-gluconate <=> NADH + H+ + 3-Dehydro-2-deoxy-D-gluconate in the cytosol. 2-deoxy-D-gluconate 3-dehydrogenase (EC 1.1.1.125), encoded by 375175_._20_._peg_._776.

Inositol phosphate metabolism
- H2O + Inositol 1-phosphate => Phosphate + L-Inositol in the cytosol. 1D-myo-Inositol 1-phosphate phosphohydrolase (EC 3.1.3.25), encoded by 375175_._20_._peg_._2115.
- H2O + Inositol 4-phosphate => Phosphate + L-Inositol in the cytosol. 1D-myo-Inositol 4-phosphate phosphohydrolase (EC 3.1.3.25), encoded by 375175_._20_._peg_._2115.

pyruvate fermentation to opines
- H2O + NAD + beta-Alanopine <=> NADH + Pyruvate + H+ + beta-Alanine in the cytosol. N-(D-1-carboxyethyl)-beta-alanine:NAD+ oxidoreductase (beta-alanine-forming) (EC 1.5.1.26), encoded by 375175_._20_._peg_._1170 or 375175_._20_._peg_._1943.

Phenylalanine metabolism
- NAD + CoA + Acetaldehyde <=> NADH + Acetyl-CoA + H+ in the cytosol. acetaldehyde:NAD+ oxidoreductase (CoA-acetylating) (EC 1.2.1.10), encoded by 375175_._20_._peg_._1535.
- 2-Oxoglutarate + L-Phenylalanine <=> L-Glutamate + Phenylpyruvate in the cytosol. L-Phenylalanine:2-oxoglutarate aminotransferase (EC 2.6.1.1, 2.6.1.5, 2.6.1.57), encoded by 375175_._20_._peg_._73 or 375175_._20_._peg_._412.

L-proline biosynthesis II (from arginine)
- H2O + 2 H+ + Citrulline <=> CO2 + NH3 + Ornithine in the cytosol. L-Citrulline N5-carbamoyldihydrolase (EC 3.5.1.20), encoded by 375175_._20_._peg_._1256.

Sphingolipid metabolism
- H2O + Sphingomyelin <=> H+ + Ceramide + Phosphocholine in the cytosol. Sphingomyelin cholinephosphohydrolase (EC 3.1.4.12), encoded by 375175_._20_._peg_._1998.

fructan biosynthesis
- 2 Sucrose <=> D-Glucose + 1F-beta-D-Fructosylsucrose in the cytosol. sucrose:sucrose 1'-beta-D-fructosyltransferase (EC 2.4.1.99), encoded by 375175_._20_._peg_._30.

glycerol degradation I
- Glycerol [cytosol] <=> Glycerol [extracellular]. glycerol transport in/out via diffusion reversible, encoded by 375175_._20_._peg_._614 or 375175_._20_._peg_._703 or 375175_._20_._peg_._885.

citrate lyase activation
- ATP + Dephospho-CoA <=> Adenine + 2'-(5''-triphosphoribosyl)-3'-dephospho-CoA in the cytosol. ATP:3'-dephospho-CoA 5-triphosphoribosyltransferase (EC 2.4.2.52, 2.7.8.25), encoded by 375175_._20_._peg_._2226.

Clavulanic acid biosynthesis
- L-Arginine + Glyceraldehyde3-phosphate <=> Phosphate + H+ + L-N2-(2-Carboxyethyl)arginine in the cytosol. rxn03762 (EC 2.5.1.66), encoded by 375175_._20_._peg_._1200 or 375175_._20_._peg_._2212.

Synthesis and degradation of ketone bodies
- H2O + Acetyl-CoA + Acetoacetyl-CoA => CoA + H+ + HMG-CoA in the cytosol. acetyl-CoA:acetoacetyl-CoA C-acetyltransferase (thioester-hydrolysing, carboxymethyl-forming) (EC 2.3.3.10, 4.1.3.5), encoded by 375175_._20_._peg_._1709.

Arachidonic acid metabolism
- 2 GSH + 15(S)-HPETE <=> H2O + Oxidized glutathione + 15(S)-HETE in the cytosol. Glutathione: 15-HPETE oxidoreductase (EC 1.11.1.9), encoded by 375175_._20_._peg_._381.
- 2 GSH + 5(S)-HPETE <=> H2O + Oxidized glutathione + 5-HETE in the cytosol. Glutathione: 5-HPETE oxidoreductase (EC 1.11.1.9), encoded by 375175_._20_._peg_._381.

Ether lipid metabolism
- CMP + 2 H+ + Plasmenylethanolamine <=> CDPethanolamine + 1-Alkenyl-2-acylglycerol in the cytosol. rxn07261 (EC 2.7.8.1), encoded by 375175_._20_._peg_._2147.
- CDPethanolamine + 1-Alkyl-2-acylglycerol <=> CMP + 2 H+ + 1-Alkyl-2-acylglycerophosphoethanolamine in the cytosol. CDPethanolamine:1-alkyl-2-acylglycerol ethanolaminephosphotransferase (EC 2.7.8.1), encoded by 375175_._20_._peg_._2147.

Lipoic acid metabolism
- ATP + Lipoate <=> PPi + Lipoyl-AMP in the cytosol. ATP:lipoate adenylyltransferase (EC 2.7.7.63), encoded by 375175_._20_._peg_._553.

succinoglycan biosynthesis
- UDP-galactose + Undecaprenylphosphate <=> UMP + alpha-D-Galactosyl-diphosphoundecaprenol in the cytosol. UDP galactose:undecaprenyl-phosphate galactose phosphotransferase (EC 2.7.8.6), encoded by 375175_._20_._peg_._1462.

Polycyclic aromatic hydrocarbon degradation
- H2O + NAD + 1-Hydroxy-2-naphthaldehyde <=> NADH + 2 H+ + 1-Hydroxy-2-naphthoate in the cytosol. rxn03921 (EC 1.2.1.-), encoded by 375175_._20_._peg_._559.
- H2O + NAD + o-Formylbenzoic acid <=> NADH + 2 H+ + Phthalate in the cytosol. 2-formylbenzoate:NAD+ oxidoreductase (EC 1.2.1.78), encoded by 375175_._20_._peg_._559.

Lysine degradation
- 2-Oxo-6-aminocaproate => H2O + H+ + delta1-Piperideine-2-carboxylate in the cytosol. 6-Amino-2-oxohexanoate cyclation, no gene assigned.
- H2O + NADP + Lysopine <=> NADPH + Pyruvate + L-Lysine + H+ in the cytosol. N2-(D-1-carboxylethyl)-L-lysine:NADP+ oxidoreductase (L-lysine-forming) (EC 1.5.1.16), encoded by 375175_._20_._peg_._43.

Chloroalkane and chloroalkene degradation
- NAD + trans-3-Chloro-2-propene-1-ol <=> NADH + H+ + 3-Chloroallyl aldehyde in the cytosol. trans-3-Chloro-2-propene-1-ol:NAD+ oxidoreductase (EC 1.1.1.1), encoded by 375175_._20_._peg_._1262 or 375175_._20_._peg_._1535 or 375175_._20_._peg_._2008.
- NAD + cis-3-Chloro-2-propene-1-ol <=> NADH + H+ + cis-3-Chloroallyl aldehyde in the cytosol. cis-3-Chloro-2-propene-1-ol:NAD+ oxidoreductase (EC 1.1.1.1), encoded by 375175_._20_._peg_._1262 or 375175_._20_._peg_._1535 or 375175_._20_._peg_._2008.

Flavone and flavonol biosynthesis
- S-Adenosyl-L-methionine + Apigenin <=> S-Adenosyl-homocysteine + H+ + Acacetin in the cytosol. S-Adenosyl-L-methionine:5,7,4'-trihydroxyflavone 4'-O-methyltransferase (EC 2.1.1.75), encoded by 375175_._20_._peg_._1985 or 375175_._20_._peg_._210 or 375175_._20_._peg_._2613.

Butanoate metabolism
- ACTN <=> (S)-Acetoin in the cytosol. (R)-Acetoin racemase (EC 5.1.2.4), encoded by 375175_._20_._peg_._2034 or 375175_._20_._peg_._976.
- ATP + CoA + Acetoacetate => PPi + AMP + H+ + Acetoacetyl-CoA in the cytosol. Acetoacetate:CoA ligase (AMP-forming) (EC 6.2.1.16), encoded by 375175_._20_._peg_._947.

rubber biosynthesis
- Isopentenyldiphosphate + Farnesyldiphosphate => PPi + H+ + trans,trans,cis-Geranylgeranyl diphosphate in the cytosol. Farnesyl diphosphate:Isopentenyl diphosphate farnesyl cistransferase (EC 2.5.1.-), encoded by 375175_._20_._peg_._1727.

Nitrogen metabolism
- H2O + NADP + Nitrite <=> NADPH + H+ + Nitrate in the cytosol. nitrite:NADP+ oxidoreductase (EC 1.7.1.2, 1.7.1.3), encoded by 375175_._20_._peg_._2452.

sophoraflavanone G biosynthesis
- DMAPP + Leachianone G <=> PPi + H+ + Sophoraflavanone G in the cytosol. dimethylallyl-diphosphate:leachianone-G 2''-dimethylallyltransferase (EC 2.5.1.71), encoded by 375175_._20_._peg_._1704.

glycerol degradation V
- Phosphoenolpyruvate + Glycerone <=> Pyruvate + Glycerone-phosphate in the cytosol. Phosphoenolpyruvate:glycerone phosphotransferase (EC 2.7.1.121), encoded by 375175_._20_._peg_._1082 or 375175_._20_._peg_._1082 or 375175_._20_._peg_._1081 or 375175_._20_._peg_._1080.

Fatty Acid Degradation
- NAD + 1-Alcohol <=> NADH + H+ + RCHO in the cytosol. primary_alcohol:NAD+ oxidoreductase (EC 1.1.1.1, 1.1.1.71), encoded by 375175_._20_._peg_._1262 or 375175_._20_._peg_._1535 or 375175_._20_._peg_._2008.
- 2 Acetyl-CoA => CoA + Acetoacetyl-CoA in the cytosol. Acetyl-CoA:acetyl-CoA C-acetyltransferase (EC 2.3.1.9), no gene assigned.

heterolactic fermentation
- NAD + 6-Phospho-D-gluconate <=> NADH + CO2 + D-Ribulose5-phosphate in the cytosol. rxn11040 (EC 1.1.1.343, 1.1.1.44), encoded by 375175_._20_._peg_._1672.

Tryptophan metabolism
- H2O + NADP + 5-(2'-Formylethyl)-4,6-dihydroxypicolinate <=> NADPH + 2 H+ + 5-(2'-Carboxyethyl)-4,6-dihydroxypicolinate in the cytosol. rxn03366 (EC 1.2.1.-), encoded by 375175_._20_._peg_._559.
- H2O + NAD + 5-(2'-Formylethyl)-4,6-dihydroxypicolinate <=> NADH + 2 H+ + 5-(2'-Carboxyethyl)-4,6-dihydroxypicolinate in the cytosol. rxn03365 (EC 1.2.1.-), encoded by 375175_._20_._peg_._559.

ATP biosynthesis
- ADP [cytosol] + Phosphate [cytosol] + 4 H+ [extracellular] <=> H2O [cytosol] + ATP [cytosol] + 3 H+ [cytosol]. F(1)-ATPase (EC 3.6.3.14, 7.1.2.2), encoded by 375175_._20_._peg_._2217 and 375175_._20_._peg_._2218 and 375175_._20_._peg_._2219 and 375175_._20_._peg_._2220 and 375175_._20_._peg_._2221.

D-Alanine metabolism
- L-Alanine <=> D-Alanine in the cytosol. alanine racemase (EC 5.1.1.1), encoded by 375175_._20_._peg_._1211 or 375175_._20_._peg_._213.
- ATP + 2 D-Alanine => ADP + Phosphate + H+ + Ala-Ala in the cytosol. D-AlanineD-Alanine ligase (ADP-forming) (EC 6.3.2.4), no gene assigned.

Lipopolysaccharide biosynthesis
- CTP + KDO => PPi + H+ + CMP-KDO in the cytosol. CTP:3-deoxy-D-manno-octulosonate cytidylyltransferase (EC 2.7.7.38), encoded by 375175_._20_._peg_._1728.

superpathway of methylglyoxal degradation
- D-Lactate + Ubiquinone-8 => Pyruvate + Ubiquinol-8 in the cytosol. D-lactate dehydrogenase (EC 1.1.-.-, 1.1.2.4, 1.1.5.-), encoded by 375175_._20_._peg_._1722 or 375175_._20_._peg_._72.

aerobic respiration I (cytochrome c)
- NADH + H+ + Ubiquinone-8 => NAD + Ubiquinol-8 in the cytosol. dihydronicotinamide adenine dinucleotide-coenzyme Q reductase (EC 1.6.5.2, 1.6.5.3, 1.6.5.9), encoded by 375175_._20_._peg_._674.

Penicillin and cephalosporin biosynthesis
- Isopenicillin N <=> Penicillin N in the cytosol. rxn02896 (EC 5.1.1.17), encoded by 375175_._20_._peg_._810.

Carotenoid biosynthesis
- Violaxanthin <=> Neoxanthin in the cytosol. violaxanthin-neoxanthin isomerase (epoxide-opening) (EC 5.3.99.9), encoded by 375175_._20_._peg_._1357 or 375175_._20_._peg_._199.
- 9'-cis-Neoxanthin <=> 9-cis-Violaxanthin in the cytosol. violaxanthin-neoxanthin isomerase (epoxide-opening) (EC 5.3.99.9), encoded by 375175_._20_._peg_._1357 or 375175_._20_._peg_._199.

Cyanoamino acid metabolism
- (Z)-Phenylacetaldehyde oxime <=> H2O + Benzyl cyanide in the cytosol. (Z)-phenylacetaldehyde-oxime hydro-lyase (EC 4.99.1.7), encoded by 375175_._20_._peg_._1211.

ophiobolin F biosynthesis
- Isopentenyldiphosphate + Geranylgeranyl diphosphate => PPi + H+ + pendp in the cytosol. geranylgeranyl-diphosphate:isopentenyl-diphosphate transtransferase (EC 2.5.1.81), encoded by (375175_._20_._peg_._1371 or 375175_._20_._peg_._920) or 375175_._20_._peg_._1372.

Selenocompound metabolism
- H2O + ATP + Selenide <=> Phosphate + AMP + 2 H+ + Selenophosphate in the cytosol. ATP:selenide, water phosphotransferase (EC 2.7.9.3), encoded by 375175_._20_._peg_._825.

Metabolism of xenobiotics by cytochrome P450
- NADH + H+ + Chloral hydrate <=> H2O + NAD + Trichloroethanol in the cytosol. Trichloroethanol:NAD+ oxidoreductase (EC 1.1.1.1), encoded by 375175_._20_._peg_._1262 or 375175_._20_._peg_._1535 or 375175_._20_._peg_._2008.

Glycosphingolipid biosynthesis - ganglio series
- CMP-N-acetylneuraminate + GM3 <=> CMP + H+ + GD3 in the cytosol. CMP-N-acetylneuraminate:alpha-N-acetylneuraminyl-2,3-beta-D-galactoside alpha-2,8-N-acetylneuraminyltransferase (EC 2.4.99.8), encoded by 375175_._20_._peg_._2049.

Benzoate degradation
- H+ + 4-Carboxymuconolactone => CO2 + 3-oxoadipate-enol-lactone in the cytosol. 4-Carboxymuconolactone carboxy-lyase (EC 4.1.1.44), encoded by 375175_._20_._peg_._132 or 375175_._20_._peg_._2538.
- H2O + NADP + CO2 + Quinol => NADPH + O2 + 2 H+ + 4-Hydroxybenzoate in the cytosol. 4-hydroxybenzoate,NADPH:oxygen oxidoreductase (1-hydroxylating, decarboxylating) (EC 1.14.13.64), no gene assigned.

Zeatin biosynthesis
- ATP + DMAPP <=> PPi + H+ + Isopentenyl-ATP in the cytosol. 2-Isopentenyl-diphosphate:ATP delta2-isopentenyltransferase (EC 2.5.1.-, 2.5.1.112), encoded by 375175_._20_._peg_._1558.
- ADP + DMAPP <=> PPi + H+ + Isopentenyl-ADP in the cytosol. 2-Isopentenyl-diphosphate:ADP delta2-isopentenyltransferase (EC 2.5.1.-, 2.5.1.112), encoded by 375175_._20_._peg_._1558.

long-chain fatty acid activation
- ATP + CoA + ocdca => PPi + AMP + H+ + strcoa in the cytosol. acyl-coenzyme A ligase (EC 6.2.1.3), encoded by 375175_._20_._peg_._947.
- ATP + CoA + Myristic acid => PPi + AMP + H+ + Myristoyl-CoA in the cytosol. acyl-coenzyme A ligase (EC 6.2.1.3), encoded by 375175_._20_._peg_._947.

L-lysine biosynthesis V
- NADPH + H+ + N2-Acetyl-L-aminoadipyl-delta-phosphate => NADP + Phosphate + N2-Acetyl-L-aminoadipate semialdehyde in the cytosol. rxn04658 (EC 1.2.1.-), encoded by 375175_._20_._peg_._559.

Sesquiterpenoid and triterpenoid biosynthesis
- Farnesyldiphosphate <=> PPi + H+ + alpha-Farnesene in the cytosol. (2E,6E)-farnesyl-diphosphate lyase [(3E,6E)-alpha-farnesene-forming] (EC 4.2.3.46), encoded by 375175_._20_._peg_._85.

Drug metabolism - other enzymes
- PRPP + 5-FU <=> PPi + 5-Fluorouridine monophosphate in the cytosol. 5-fluorouridine monophosphate:diphosphate phospho-alpha-D-ribosyl-transferase (EC 2.4.2.10), encoded by 375175_._20_._peg_._537.
- H2O + H+ + 5'-Deoxy-5-fluorocytidine <=> NH3 + Doxifluridine in the cytosol. 5'-deoxy-5-fluorocytidine aminohydrolase (EC 3.5.4.5), encoded by 375175_._20_._peg_._2052.

C5-Branched dibasic acid metabolism
- CO2 + 2-Oxobutyrate <=> H+ + Methyloxaloacetate in the cytosol. methyloxaloacetate carboxy-lyase (2-oxobutanoate-forming) (EC 4.1.1.3), encoded by 375175_._20_._peg_._1874.

Tyrosine metabolism
- O2 + 2 p-hydroxyphenylpyruvate <=> 2 CO2 + 2 4-Hydroxyphenylacetate in the cytosol. 4-Hydroxyphenylpyruvate:oxygen oxidoreductase (decarboxylating) (EC 1.2.3.13), encoded by 375175_._20_._peg_._1136 or 375175_._20_._peg_._1345.
- NAD + 3,4-Dihydroxyphenylethyleneglycol <=> NADH + H+ + 3,4-Dihydroxymandelaldehyde in the cytosol. 3,4-Dihydroxyphenylethyleneglycol:NAD+ oxidoreductase (EC 1.1.1.1), encoded by 375175_._20_._peg_._1262 or 375175_._20_._peg_._1535 or 375175_._20_._peg_._2008.

sedoheptulose bisphosphate bypass
- ATP + Sedoheptulose7-phosphate <=> ADP + H+ + Sedoheptulose 1,7-bisphosphate in the cytosol. ATP:Sedoheptulose 7-phosphate 1-phosphotransferase (EC 2.7.1.11), encoded by 375175_._20_._peg_._1808 or (375175_._20_._peg_._1290 or 375175_._20_._peg_._2241).

pentose phosphate pathway (oxidative branch) I
- NADP + D-glucose-6-phosphate <=> NADPH + H+ + 6-phospho-D-glucono-1-5-lactone in the cytosol. D-glucose-6-phosphate:NADP+ 1-oxidoreductase (EC 1.1.1.363, 1.1.1.49), encoded by 375175_._20_._peg_._1536.

superpathway of pentose and pentitol degradation
- D-Arabinonate <=> H2O + 2-Dehydro-3-deoxy-D-xylonate in the cytosol. D-Arabinonate hydro-lyase (EC 4.2.1.5), encoded by 375175_._20_._peg_._558.

Sulfur metabolism
- 3 NADPH + 3 H+ + Sulfite => 3 H2O + 3 NADP + H2S in the cytosol. hydrogen-sulfide:NADP+ oxidoreductase (EC 1.8.1.2, 1.8.2.2), no gene assigned.

L-leucine degradation I
- NAD + CoA + 4MOP => NADH + CO2 + Isovaleryl-CoA in the cytosol. 4-methyl-2-oxopentanoate:NAD+ oxidoreductase (CoA-mehtylpropanoylating) (EC 1.2.1.25), no gene assigned.

L-isoleucine degradation I
- NAD + CoA + 3MOP => NADH + CO2 + 2-Methylbutyryl-CoA in the cytosol. (S)-3-methyl-2-oxopentanoate:NAD+ 2-oxidoreductase (CoA-methylbutanoylating) (EC 1.2.1.-, 1.2.1.25), no gene assigned.

superpathway of ergosterol biosynthesis I
- NADP + 2 PPi + H+ + Supraene => NADPH + 2 Farnesyldiphosphate in the cytosol. Squalene synthase (EC 2.5.1.21), no gene assigned.

poly(ribitol phosphate) wall teichoic acid biosynthesis I (B. subtilis)
- UDP-N-acetyl-D-mannosamine + Undecaprenyl diphospho N-acetyl-glucosamine => UDP + N-Acetyl-beta-D-mannosaminyl-1,4-N-acetyl-D- glucosaminyldiphosphoundecaprenol in the cytosol. UDP-N-acetyl-D-mannosamine:N-acetyl-beta-D-glucosaminyldiphosphoundecaprenol beta-1,4-N-acetylmannosaminyltransferase (EC 2.4.1.187), no gene assigned.

superpathway of branched chain amino acid biosynthesis
- NADPH + H+ + 2-Aceto-2-hydroxybutanoate => NADP + 2,3-Dihydroxy-3-methylvalerate in the cytosol. ketol-acid reductoisomerase (2-Acetolactate) (EC 1.1.1.86), no gene assigned.

enterobacterial common antigen biosynthesis
- UDP-N-acetylglucosamine + Undecaprenylphosphate => UMP + Undecaprenyl diphospho N-acetyl-glucosamine in the cytosol. UDP-N-acetyl-D-glucosamine:undecaprenyl-phosphate N-acetyl-D-glucosamine phosphotransferase (EC 2.7.8.33), no gene assigned.